One subsystem of Lreu_MM4_1A (Lactobacillus_reuteri_MM41A_GEM), a genome-scale metabolic model of Limosilactobacillus reuteri: 40 reactions and 23 genes.
The model file names no subsystems; reactions are grouped by the subsystem or pathway that their identifiers have in BiGG, VMH, KEGG or MetaCyc, so a group may be only a fragment of its pathway.

reaction | equation | compartment | EC | gene rule | PMID
2 Methylbutanal transport  extracellular | 2 methylbutyraldehyde [cytosol] <=> 2 methylbutyraldehyde [extracellular space] | several | - | - | -
4 aminobutyrate reversible transport in via proton symport | 4-Aminobutanoate [extracellular space] + H+ [extracellular space] <=> 4-Aminobutanoate [cytosol] + H+ [cytosol] | several | - | - | -
Acetaldehyde reversible transport | Acetaldehyde [extracellular space] <=> Acetaldehyde [cytosol] | several | - | - | -
N-acetyl-D-mannosamine transport via PTS | N-Acetyl-D-mannosamine [extracellular space] + Phosphoenolpyruvate [cytosol] => N-Acetyl-D-mannosamine 6-phosphate [cytosol] + Pyruvate [cytosol] | several | - | - | -
Pyruvate transport in via proton symport | H+ [extracellular space] + Pyruvate [extracellular space] <=> H+ [cytosol] + Pyruvate [cytosol] | several | - | - | -
Acetate reversible transport via proton symport | Acetate [extracellular space] + H+ [extracellular space] <=> Acetate [cytosol] + H+ [cytosol] | several | - | - | -
adenine transport via proton symport reversible | Adenine [default] + H+ [extracellular space] <=> Adenine [cytosol] + H+ [cytosol] | several | - | HMPREF0536_RS01460 | -
2 oxoglutarate reversible transport via symport | 2-Oxoglutarate [extracellular space] + H+ [extracellular space] <=> 2-Oxoglutarate [cytosol] + H+ [cytosol] | several | - | - | -
L alanine reversible transport via proton symport | L-Alanine [extracellular space] + H+ [extracellular space] <=> L-Alanine [cytosol] + H+ [cytosol] | several | - | HMPREF0536_RS06630 or LLMG_RS01930_missing | -
L arabinoase extracellular transport | L-Arabinose [default] <=> L-Arabinose [cytosol] | several | - | HMPREF0536_RS02725 | -
L-arginine transport in via proton symport | L-Arginine [extracellular space] + H+ [extracellular space] => L-Arginine [cytosol] + H+ [cytosol] | several | - | HMPREF0536_RS02570 | -
Citrate reversible transport via symport | Citrate [extracellular space] + H+ [extracellular space] => Citrate [cytosol] + H+ [cytosol] | several | - | - | - Closed in the default model.
CO2 transporter via diffusion | CO2 [extracellular space] <=> CO2 [cytosol] | several | - | - | -
cytosine transport inout via proton symporter | Cytosine [default] + H+ [extracellular space] <=> Cytosine [cytosol] + H+ [cytosol] | several | - | HMPREF0536_RS01460 | -
L cysteine reversible transport via proton symport | L-Cysteine [extracellular space] + H+ [extracellular space] => L-Cysteine [cytosol] + H+ [cytosol] | several | - | - | -
Cobalt transport via ABC system | ATP [cytosol] + Co2+ [extracellular space] + H2O [cytosol] => ADP [cytosol] + Co2+ [cytosol] + H+ [cytosol] + Phosphate [cytosol] | several | - | HMPREF0536_RS08730 or HMPREF0536_RS08720 or HMPREF0536_RS07455 or HMPREF0536_RS07450 or HMPREF0536_RS08725 or HMPREF0536_RS07445 | -
Ethanol reversible transport | Ethanol [extracellular space] <=> Ethanol [cytosol] | several | - | - | -
L fucose transport via proton symport | L-Fucose [default] + H+ [extracellular space] <=> L-Fucose [default] + H+ [cytosol] | several | - | HMPREF0536_RS02335 | -
Glycoaldehydye reversible transport | Glycolaldehyde [extracellular space] <=> Glycolaldehyde [cytosol] | several | - | - | -
Glycerol transport via channel | Glycerol [extracellular space] => Glycerol [cytosol] | several | - | LLMG_RS04450_missing or HMPREF0536_RS08950 or LLMG_RS11665_missing | -
Glycine reversible transport via proton symport | Glycine [extracellular space] + H+ [extracellular space] <=> Glycine [cytosol] + H+ [cytosol] | several | - | HMPREF0536_RS06630 or LLMG_RS01930_missing | -
Guanine reversible transport via proton symport | Guanine [extracellular space] + H+ [extracellular space] => Guanine [cytosol] + H+ [cytosol] | several | - | HMPREF0536_RS01460 or HMPREF0536_RS02825 | -
H2O transport via diffusion | H2O [extracellular space] <=> H2O [cytosol] | several | - | - | -
Hypoxanthine reversible transport via proton symport | H+ [extracellular space] + Hypoxanthine [extracellular space] => H+ [cytosol] + Hypoxanthine [cytosol] | several | - | HMPREF0536_RS02825 | -
lactose transport in/out via proton symport | H+ [extracellular space] + Lactose [extracellular space] <=> H+ [cytosol] + Lactose [cytosol] | several | - | HMPREF0536_RS00560 or HMPREF0536_RS09030 | -
L lysine reversible transport via proton symport | H+ [extracellular space] + L-Lysine [extracellular space] <=> H+ [cytosol] + L-Lysine [cytosol] | several | - | HMPREF0536_RS07705 or LLMG_RS01980_missing | -
L lactate reversible transport via proton symport | H+ [extracellular space] + L-Lactate [extracellular space] <=> H+ [cytosol] + L-Lactate [cytosol] | several | - | - | -
maltose transport in via proton symport | H+ [extracellular space] + Maltose [default] => H+ [cytosol] + Maltose [cytosol] | several | - | HMPREF0536_RS10185 | -
melibiose transport in via symport | H+ [extracellular space] + Melibiose [default] => H+ [cytosol] + Melibiose [default] | several | - | HMPREF0536_RS09030 | -
L methionine reversible transport via proton symport | H+ [extracellular space] + L-Methionine [extracellular space] => H+ [cytosol] + L-Methionine [cytosol] | several | - | - | -
Nicotinic acid transport | Nicotinate [extracellular space] => Nicotinate [cytosol] | several | - | - | -
Ammonia reversible transport | Ammonium [extracellular space] <=> Ammonium [cytosol] | several | - | HMPREF0536_RS07240 | -
NMN permease | NMN [extracellular space] => NMN [cytosol] | several | - | LLMG_RS08645_missing | -
O2 transport  diffusion | O2 [extracellular space] => O2 [cytosol] | several | - | - | - Closed in the default model.
Orotic acid transport inout via proton symporter | H+ [extracellular space] + Orotate [extracellular space] <=> H+ [cytosol] + Orotate [cytosol] | several | - | - | -
Phenylacetaldehyde transport  extracellular | Phenylacetaldehyde [cytosol] <=> Phenylacetaldehyde [extracellular space] | several | - | - | -
Pantothenate reversible transport via proton symport | H+ [extracellular space] + (R)-Pantothenate [extracellular space] <=> H+ [cytosol] + (R)-Pantothenate [cytosol] | several | - | - | -
Ribose transport in via proton symporter | H+ [extracellular space] + D-Ribose [extracellular space] => H+ [cytosol] + D-Ribose [cytosol] | several | - | - | -
Succinate transport via proton symport | H+ [extracellular space] + Succinate [extracellular space] <=> H+ [cytosol] + Succinate [cytosol] | several | - | - | -
trehalose transport in/out via proton symport | H+ [extracellular space] + Trehalose [extracellular space] <=> H+ [cytosol] + Trehalose [cytosol] | several | - | HMPREF0536_RS10185 | -

Subsystem: Transport, extracellular